Purine catabolism in Helicobacter pylori GAM105Ai
Subsystem of AGORA2 Helicobacter pylori GAM105Ai, a genome-scale metabolic model of Helicobacter pylori GAM105Ai, version 2.01. It holds 11 reactions and 8 genes.
Reactions are grouped by the subsystem they have in other AGORA2 strains.

- 5-Hydroxyisourate + H2O <-> 5-Hydroxy-2-oxo-4-ureido-2,5-dihydro-1H-imidazole-5-carboxylate + H+ in the cytoplasm. 5-Hydroxyisourate amidohydrolase, encoded by HMPREF1394_RS04900 or HMPREF1394_RS07900 or WP_001927521.1.
- H2O + IMP -> Inosine + phosphate in the cytoplasm. 5-Nucleotidase (IMP) (EC 3.1.3.5, 3.1.3.99), encoded by WP_001928297.1.
- Inosine + phosphate <-> Hypoxanthine + alpha-D-Ribose 1-phosphate in the cytoplasm. Purine-Nucleoside Phosphorylase (Inosine) (EC 2.4.2.1, 2.4.2.15), encoded by HMPREF1394_RS09555 or WP_001918107.1.
- Deoxyinosine + phosphate <-> 2-Deoxy-D-ribose 1-phosphate + Hypoxanthine in the cytoplasm. Purine-Nucleoside Phosphorylase (Deoxyinosine) (EC 2.4.2.1, 2.4.2.4), encoded by HMPREF1394_RS09555 or WP_001918107.1.
- 2-deoxyadenosine + phosphate <-> 2-Deoxy-D-ribose 1-phosphate + Adenine in the cytoplasm. Purine-Nucleoside Phosphorylase (Deoxyadenosine) (EC 2.4.2.1), encoded by HMPREF1394_RS09555 or WP_001918107.1.
- Deoxyguanosine + phosphate <-> 2-Deoxy-D-ribose 1-phosphate + Guanine in the cytoplasm. Purine-Nucleoside Phosphorylase (Deoxyguanosine) (EC 2.4.2.1, 2.4.2.4), encoded by HMPREF1394_RS09555 or WP_001918107.1.
- Guanosine + phosphate <-> Guanine + alpha-D-Ribose 1-phosphate in the cytoplasm. Purine-Nucleoside Phosphorylase (Guanosine) (EC 2.4.2.1, 2.4.2.15), encoded by HMPREF1394_RS09555 or WP_001918107.1.
- Nebularine + phosphate <-> Purine + alpha-D-Ribose 1-phosphate in the cytoplasm. Purine nucleoside:orthophosphate ribosyltransferase, encoded by WP_001918107.1.
- 5-Ureido-4-imidazole carboxylate + H2O + 2 H+ <-> 4-Amino-5-imidazolecarboxylic acid + CO2 + Ammonium in the cytoplasm. 5-Ureido-4-imidazole carboxylate hydrolase, encoded by HMPREF1394_RS08555.
- H2O + Ureidoglycine <-> Ammonium + (-)-Ureidoglycolate in the cytoplasm. Ureidoglycine aminohydrolase (EC 3.5.3.26), encoded by HMPREF1394_RS08555.
- Diphosphate + Xanthosine 5-phosphate <-> 5-Phospho-alpha-D-ribose 1-diphosphate + Xanthine in the cytoplasm. Xanthine phosphoribosyltransferase, reversible (EC 2.4.2.22, 2.4.2.8), encoded by HMPREF1394_RS10490.